Exchange and demand reactions in an organism or community that the file does not name
Subsystem of iHN637 (SBRG/bigg_models_data), a genome-scale metabolic model of an organism or community that the file does not name. It holds 97 reactions.

Boundary reactions, cytosol, leaves the system: (2R,4S)-2-methyl-2,3,3,4-tetrahydroxytetrahydrofuran; Succinate.

Boundary reactions, extracellular space, leaves the system: Acetate; D-Alanine; D-Alanyl-D-alanine; Allantoin; L-Arabinose; alpha-L-Arabinan (3 subunits); L-Arginine; L-Asparagine; L-Aspartate; (R,R)-2,3-Butanediol; butanol; Butyrate (n-C4:0); L-Citrulline; Carbon monoxide; CO2; Cytosine; L-Cysteine; Ethanol; Formate; D-Galactose; D-Galactonate; D-Galacturonate; D-Glucose; D-Gluconate; D-Glucuronate; L-Glutamine; L-Glutamate; Glycine; Glycine betaine; Glycerol; H2; L-Histidine; L-Isoleucine; D-Lactate; L-Lactate; L-Leucine; L-Lysine; Maltose; Maltohexaose; Maltotriose; D-Mannose; L-Methionine; two linked disacharide tetrapeptide and tripeptide murein units (uncrosslinked, middle of chain); two linked disacharide tetrapeptide murein units (uncrosslinked, middle of chain); two disacharide linked murein units, tetrapeptide corsslinked tetrapeptide (A2pm->D-ala) (middle of chain); three disacharide linked murein units (tetrapeptide crosslinked tetrapeptide (A2pm->D-ala) & tetrapeptide corsslinked tetrapeptide (A2pm->D-ala)) (middle of chain); two linked disacharide pentapeptide and tripeptide murein units (uncrosslinked, middle of chain); two linked disacharide pentapeptide and tetrapeptide murein units (uncrosslinked, middle of chain); two linked disacharide pentapeptide murein units (uncrosslinked, middle of chain); three linked disacharide pentapeptide murein units (uncrosslinked, middle of chain); two disacharide linked murein units, pentapeptide corsslinked tripeptide (A2pm->A2pm) (middle of chain); two disacharide linked murein units, pentapeptide crosslinked tetrapeptide (A2pm->D-ala) (middle of chain); three disacharide linked murein units (pentapeptide crosslinked tetrapeptide (A2pm->D-ala) tetrapeptide corsslinked tetrapeptide (A2pm->D-ala)) (middle of chain); Nitrite; Nitrate; L-Proline; Putrescine; Pyridoxine; Pyruvate; D-Ribose; L-Rhamnose; D-Serine; L-Serine; Spermidine; Taurine; L-Tryptophan; Undecaprenyl-diphospho-N-acetylmuramoyl-(N-acetylglucosamine)-L-ala-D-glu-meso-2,6-diaminopimeloyl-D-ala-D-ala; Undecaprenyl diphosphate; Undecaprenyl phosphate; Uracil; L-Valine; Xanthine; D-Xylose.

Boundary reactions, extracellular space, both ways: Biotin; Calcium; Chloride; Co2+; Cu2+; Fe2+; Folate; D-Fructose; H+; H2O; potassium; magnesium; Mn2+; Molybdate; Sodium; Ammonium; nickel; Phosphate; Riboflavin; Sulfate; Thiamin; Zinc.